One subsystem of SRR9205817.asm1 (Gibbons-Lab/2021_microbiome_course_data), a genome-scale metabolic model of an organism or community that the file does not name: 7 reactions and 11 genes.
The model file names no subsystems; reactions are grouped by the subsystem or pathway that their identifiers have in BiGG, VMH, KEGG or MetaCyc, so a group may be only a fragment of its pathway.

1. Aminoacetone:oxygen oxidoreductase(deaminating)(flavin-containing), EC 1.4.3.21, 1.4.3.4, 1.4.3.6
   Aminoacetone + H2O + O2 -> Hydrogen peroxide + Methylglyoxal + Ammonium  (cytosol)

2. Aldose reductase (methylglyoxal), EC 1.1.1.-
   H+ + Methylglyoxal + NADPH -> Acetol cytosol + NADP+  (cytosol)
   Genes: k141_10_30 or k141_130_22 or k141_27_24 or k141_27_26 or k141_27_27 or k141_27_36 or k141_34_24

3. D-Lactaldehyde:NAD+ 1-oxidoreductase, EC 1.1.1.78, 1.1.1.79
   H+ + Methylglyoxal + NADH -> D-Lactaldehyde + NAD+  (cytosol)
   Genes: k141_10_30 or k141_27_26

4. Lacaldehyde reductase (R-propane-1,2-diol forming), EC 1.1.1.77
   H+ + D-Lactaldehyde + NADH <-> (R)-Propane-1,2-diol + NAD+  (cytosol)
   Genes: k141_10_30 or k141_130_94 or k141_27_26

5. Lactoylglutathione lyase, EC 4.4.1.5
   Reduced glutathione + Methylglyoxal -> (R)-S-Lactoylglutathione  (cytosol)
   Genes: k141_133_64

6. Hydroxyacylglutathione hydrolase, EC 3.1.2.6
   H2O + (R)-S-Lactoylglutathione -> Reduced glutathione + H+ + D-Lactate  (cytosol)
   Genes: k141_44_40

7. Methylglyoxal synthase, EC 4.2.3.3
   Dihydroxyacetone phosphate -> Methylglyoxal + Phosphate  (cytosol)
   Genes: k141_2_26 (can also be spontaneous)

Genes: k141_10_30, k141_130_22, k141_27_24, k141_27_26, k141_27_27, k141_27_36, k141_34_24, k141_44_40, k141_130_94, k141_133_64, k141_2_26

Subsystem: Methylglyoxal Metabolism